iPfu, Genome-scale metabolic model of Pyrococcus furiosus Strain DSM 3638 (zhanglab/GEM-iPfu): genome-scale metabolic model of an organism or community that the file does not name
File b971180d_YM_CODH_closed.sbml in the GitHub repository zhanglab/GEM-iPfu.

The model has 752 reactions, 778 metabolites and 576 genes. Metabolites by compartment: cytosol 650, extracellular space 128.

Subsystems (reactions, genes):
- Reactions with no subsystem: 115, 88
- Exchange and demand reactions: 78, 0
- "Transport": 77, 132
- "Nucleotide metabolism": 52, 33
- "Branch-chain amino acids metabolism, Valine, leucine and isoleucine metabolism": 24, 18
- "Central Metabolism": 23, 19
- "Lipid metabolism": 22, 17
- "Vitamins Cofactor Biosynthesis": 21, 17
- "Aromatic amino acid biosynthesis, Phenylalanine, tyrosine and tryptophan biosynthesis": 17, 17
- "Cysteine and methionine metabolism": 15, 16
- "Central carbon metabolism, Glycolysis or Gluconeogenesis": 15, 14
- "Aromatic amino acids metabolism, Tyrosine, Tryptophan and Phenylalanine Metabolism": 15, 14
- "Folate biosynthesis": 11, 5
- "Polyamine biosynthesis": 10, 5
- "Lysine biosynthesis": 10, 15
- "Histidine metabolism": 10, 9
- "Starch and sucrose metabolism": 9, 3
- "Alanine and Aspartate Metabolism": 9, 10
- "Biosynthesis of compatible solute": 9, 8
- "Biomass": 8, 0
- "Central carbon metabolism, Pentose bisphosphate pathway": 8, 6
- "Nicotinate and Nicotinamide Metabolism": 7, 6
- "Arginine biosynthesis": 6, 7
- "Arginine and proline metabolism": 6, 6
- "Amino sugar and nucleotide sugar metabolism": 6, 6
- "Vitamin and cofactor biosynthesis, Thiamine metabolism": 6, 2
- "Coenzyme A Biosynthesis": 5, 4
- "Nucleotide metabolism, Purine metabolism": 5, 3
- "Glutamate metabolism": 5, 4
- "Glycine and Serine Metabolism": 5, 5
- "Central carbon metabolism, Pentose phosphate pathway": 5, 3
- "Glycan degradation, Chitin degradation I (archaea)": 5, 3
- "Cyanoamino acid metabolism": 5, 1
- "Glycine, serine and threonine metabolism": 4, 4
- "Cysteine Metabolism": 4, 3
- "Antioxidation": 4, 3
- "Thiamine metabolism": 4, 3
- "Histidine Metabolism": 4, 4
- "Energy metabolism": 4, 37
- "Threonine and Lysine Metabolism": 3, 4
- "Branch-chain amino acids metabolism, Valine, leucine and isoleucine biosynthesis": 3, 5
- "Nicotinate and nicotinamide metabolism": 3, 1
- "Arginine and Proline Metabolism": 3, 3
- "Riboflavin metabolism": 3, 1
- "Other": 3, 3
- "Chloroalkane and chloroalkene degradation": 3, 3
- "transport": 2, 7
- "Central carbon metabolism, Citrate cycle, Pyruvate metabolism": 2, 8
- "Central carbon metabolism, Glycolysis or Gluconeogenesis, amino acid degradation": 2, 5
- "Alanine, aspartate and glutamate metabolism": 2, 2
- "Alanine, aspartate and glutamate metabolism, CoA biosynthesis": 2, 1
- "Glycine and Theronine metaboism": 2, 2
- "Central carbon metabolism, Citrate cycle, amino acid degradation": 2, 3
- "Pyrimidine metabolism": 2, 2
- "Central carbon metabolism, Citrate cycle": 2, 3
- "Galactose metabolism, Amino sugar and nucleotide sugar metabolism": 2, 2
- "Glycan biosynthesis": 2, 2
- "Arginine biosynthesis, Alanine, aspartate and glutamate metabolism": 2, 2
- "Pantothenate and CoA biosynthesis": 2, 1
- "One carbon pool by folate": 2, 0
- "Central carbon metabolism, Citrate cycle, Glyoxylate and dicarboxylate metabolism, Carbon fixation pathways in prokaryotes": 2, 1
- "Styrene degradation": 2, 1
- "Methionine Metabolism": 2, 4
- "Ubiquinone and other terpenoid-quinone biosynthesis": 2, 1
- "Naphthalene degradation": 2, 2
- "DMSO reduction": 1, 0
- "Nitrogen metabolism": 1, 1
- "Glutamine Metabolism, Nicotinate and Nicotinamide Metabolism": 1, 1
- "Cysteine and Serine metabolism": 1, 1
- "Branch-chain amino acids metabolism, Valine, leucine and isoleucine metabolism, Butanoate metabolism, C5-Branched dibasic acid metabolism": 1, 1
- "Glutamine Metabolism": 1, 1
- "Purine metabolism": 1, 0
- "Pyruvate metabolism": 1, 1
- "Central carbon metabolism, Citrate cycle, Glyoxylate and dicarboxylate metabolism": 1, 1
- "Glyoxylate and dicarboxylate metabolism, Methane metabolism": 1, 1
- "Monobactam biosynthesis, Sulfur metabolism": 1, 2
- "Pyrimidine metabolism, Alanine, aspartate and glutamate metabolism": 1, 2
- "Glycine, serine and threonine metabolism, Methane metabolism, Carbon metabolism": 1, 1
- "Glyoxylate and dicarboxylate metabolism": 1, 1
- "Alanine, aspartate and glutamate metabolism, Amino sugar and nucleotide sugar metabolism": 1, 2
- "sulfur metabolism": 1, 0
- "Cysteine and methionine metabolism, One carbon pool by folate": 1, 1
- "Central carbon metabolism, Pentose phosphate pathway, Nucleotide metabolism, Purine metabolism": 1, 1
- "Branch-chain amino acids metabolism, Valine, leucine and isoleucine metabolism, Pyruvate metabolism": 1, 3
- "Valine, leucine and isoleucine biosynthesis": 1, 0
- "Aromatic amino acid biosynthesis, Phenylalanine, tyrosine and tryptophan biosynthesis, Novobiocin biosynthesis": 1, 2
- "Nucleotide metabolism, DMSO reduction": 1, 1
- "Lysine degradation": 1, 0
- "Butanoate metabolism": 1, 2
- "Coenzyme A Biosynthesis, Pantothenate and CoA biosynthesis": 1, 1
- "Tryptophan metabolism": 1, 1
- "Amino Acid Metabolism": 1, 1
- "Tyrosine metabolism": 1, 2
- "Selenocompound metabolism": 1, 2
- ["Ubiquinone and other terpenoid-quinone biosynthesis", "Biosynthesis of secondary metabolites"]: 1, 1
- "Valine, leucine and isoleucine degradation": 1, 1
- "Aminobenzoate degradation": 1, 1
- "Sulfur metabolism": 1, 1
- "Nucleotide metabolism, Purine Metabolism": 1, 1
- "Methane metabolism": 1, 1
- "Vitamin and cofactor biosynthesis, Riboflavin metabolism": 1, 0
- "Monobactam biosynthesis, Lysine biosynthesis": 1, 1
- "Lipoic acid metabolism": 1, 1
- "Arginine Metabolism": 1, 0
- "Acetoin production": 1, 0
- "Cysteine and Cysteine and methionine metabolism": 1, 1
- "Lipid Cell Wall Metabolism": 1, 0
- "Energy Metabolism": 1, 2
- "Central carbon metabolism, Pentose phoshate pathway": 1, 0
- "Polyamine biosynthesis, Methionine metabolism": 1, 0